Exchange and demand reactions in Blautia hydrogenotrophica DSM 10507
Subsystem of EMBL GEMs Blautia hydrogenotrophica DSM 10507, a genome-scale metabolic model of Blautia hydrogenotrophica DSM 10507. It holds 133 reactions.

Boundary reactions, extracellular space, both ways: D-Glucose; H2O; H+; 2-Phosphoglycolate; L-Leucine; 3-Methylbutanoic acid; L-alanine-D-glutamate-meso-2,6-diaminoheptanedioate; L-Alanine; Chloride; Dextrin; L Arabinitol; 4-Aminobutanoate; Acetoacetate; Acetaldehyde; Choline; N-Acetyl-D-mannosamine; N-Acetylneuraminate; Phosphate; Riboflavin; Ammonium; Adenine; L-Malate; L-Asparagine; L-Cysteine; D-Alanine; L-Glutamine; Glycine; L-Serine; L-Threonine; L-Arginine; Cys-Gly; Maltotriose; N-Acetyl-D-glucosamine(anhydrous)N-Acetylmuramic acid; Fe3+; L-Lysine; Ornithine; Potassium; L-Proline; Beta-Alanine; Cellobiose; Methanol; Alpha Methyl D glucoside; Beta Methylglucoside; R R 2 3 Butanediol; Butyrate (n-C4:0); Benzoate; Calcium; Choline sulfate; Magnesium; Mn2+; Co2+; Zinc; Succinate; Oxalate; CO2; Carbon monoxide; Cu2+; O2; L-Glutamate; Dihydroxyacetone; Deoxyribose; D-Serine; D-Galacturonate; Fe2+; Enterochelin; Fe-enterobactin; Folate; D-Fructose; L-Fucose; Galactitol; D-Glucosamine; D-Gluconate; D-Glucuronate; Glycerol 3-phosphate; Glycine betaine; Guanine; Hydrogen sulfide; Protoheme; 4-Hydroxyphenylacetate; Hypoxanthine; Taurine; L-Isoleucine; Lactose; Lipoate; L-Lactate; Maltoheptaose; D-Mannose; Two linked disacharide pentapeptide murein units (uncrosslinked, middle of chain); Two disacharide linked murein units, pentapeptide crosslinked tetrapeptide (A2pm->D-ala) (middle of chain); Three disacharide linked murein units (pentapeptide crosslinked tetrapeptide (A2pm->D-ala) tetrapeptide corsslinked tetrapeptide (A2pm->D-ala)) (middle of chain); Two disacharide linked murein units, tetrapeptide corsslinked tetrapeptide (A2pm->D-ala) (middle of chain); Three disacharide linked murein units (tetrapeptide crosslinked tetrapeptide (A2pm->D-ala) & tetrapeptide corsslinked tetrapeptide (A2pm->D-ala)) (middle of chain); Two linked disacharide pentapeptide and tetrapeptide murein units (uncrosslinked, middle of chain); Two linked disacharide tetrapeptide murein units (uncrosslinked, middle of chain); Two linked disacharide tetrapeptide and tripeptide murein units (uncrosslinked, middle of chain); Two linked disacharide pentapeptide and tripeptide murein units (uncrosslinked, middle of chain); Melibiose; Undecaprenyl diphosphate; Methanesulfonate; Nitrous oxide; Nicotinamide; Nitrite; Nitrate; Nitric oxide; Undecaprenyl diphosphate galactose-rhamnose-mannose-abequose-acetyl; Octanoate (n-C8:0); Phenylacetic acid; (R)-Pantothenate; Propionate (n-C3:0); Putrescine; Pullulan (n=1200 repeat units, alpha-1,4 and alph-1,6 bounds); L-Valine; Raffinose; Spermidine; D-Ribose; L-Rhamnose; Salmochelin-S4-Fe-III; Salmochelin-S4; L Sorbose; Sulfur; Sucrose; Trehalose; Undecaprenyl phosphate; Uracil; Xanthine; Xanthosine; D-Xylose; L-Xylulose.
Boundary reactions, cytosol, leaves the system: 4-Hydroxy-benzyl alcohol; 5'-deoxyribose; 4-hydroxy-5-methyl-3(2H)-furanone; Lipoate (protein bound); Siroheme.